Fructose and mannose metabolism in Eubacterium hallii DSM 3353
Subsystem of AGORA2 Eubacterium hallii DSM 3353, a genome-scale metabolic model of Eubacterium hallii DSM 3353, version 2.01. It holds 7 reactions and 6 genes.

reaction | equation | compartment | EC | gene rule | PMID
FBA2: D-Fructose 1-Phosphate D-Glyceraldehyde-3-Phosphate-Lyase | D-Fructose 1-phosphate ⇌ Dihydroxyacetone phosphate + D-Glyceraldehyde | cytosol | 4.1.2.13 | 411469.3.peg.1763 and 411469.3.peg.1787 | -
M1PD: mannitol-1-phosphate 5-dehydrogenase | D-Mannitol 1-phosphate + NAD+ ⇌ D-Fructose 6-phosphate + H+ + NADH | cytosol | 1.1.1.17 | 411469.3.peg.673 | -
MAN6PI: Mannose-6-Phosphate Isomerase | D-Mannose 6-phosphate ⇌ D-Fructose 6-phosphate | cytosol | 5.3.1.8 | 411469.3.peg.1746 | -
SBTPD: sorbitol-6-phosphate dehydrogenase | NAD+ + D-Sorbitol 6-phosphate ⇌ D-Fructose 6-phosphate + H+ + NADH | cytosol | 1.1.1.140 | 411469.3.peg.220 | -
PMANM: Phosphomannomutase | D-Mannose 1-phosphate ⇌ D-Mannose 6-phosphate | cytosol | 5.4.2.8 | 411469.3.peg.1785 | -
SBTD_D2: D-Sorbitol Dehydrogenase (D-Fructose Producing) | NAD+ + D-glucitol → D-Fructose + H+ + NADH | cytosol | 1.1.1.14, 1.1.1.15 | - | -
HEX7: Hexokinase (D-Fructose:ATP) | ATP + D-Fructose → ADP + D-Fructose 6-phosphate + H+ | cytosol | 2.7.1.1, 2.7.1.4 | - | -

Genes: 411469.3.peg.1763, 411469.3.peg.1787, 411469.3.peg.673, 411469.3.peg.1746, 411469.3.peg.1785, 411469.3.peg.220